# Metabolic pathways - Haemophilus influenzae 477 (part 4 of 5)
KEGG pathway hiw01100
Organism: Haemophilus influenzae 477 (Prokaryotes > Bacteria > other Gammaproteobacteria > Haemophilus)
The steps and any description are KEGG's general ones. This genome's genes are matched to them by orthology.

Further reactions
Indoleglycerol phosphate <=> Indole. Indoleglycerol phosphate <=> Indole + D-Glyceraldehyde 3-phosphate (R02340, EC 4.2.1.20). Catalysed by tryptophan synthase alpha chain: trpA; tryptophan synthase beta chain: trpB.
5,10-Methylenetetrahydrofolate <=> 5-Methyltetrahydrofolate. 5-Methyltetrahydrofolate + NAD+ <=> 5,10-Methylenetetrahydrofolate + NADH + H+ (R07168, EC 1.5.1.54). Catalysed by methylenetetrahydrofolate reductase (NADH): metF (NTHI477_00195).
2-Oxo-3-hydroxy-4-phosphobutanoate <=> O-Phospho-4-hydroxy-L-threonine. O-Phospho-4-hydroxy-L-threonine + 2-Oxoglutarate <=> 2-Oxo-3-hydroxy-4-phosphobutanoate + L-Glutamate (R05085, EC 2.6.1.52). Catalysed by phosphoserine aminotransferase: serC.
Pyridoxine phosphate <=> Pyridoxal phosphate. Pyridoxine phosphate + Oxygen <=> Hydrogen peroxide + Pyridoxal phosphate (R00278, EC 1.4.3.5). Catalysed by pyridoxamine 5'-phosphate oxidase: pdxH (NTHI477_00841).
Thiamin monophosphate <=> Thiamine. Thiamin monophosphate + H2O <=> Thiamine + Orthophosphate (R02135, EC 3.1.3.100). Catalysed by ribosome biogenesis GTPase / thiamine phosphate phosphatase: rsgA (NTHI477_00025).
L-Threonine <=> 2-Oxobutanoate. L-Threonine <=> 2-Oxobutanoate + Ammonia (R00996, EC 4.3.1.19). Catalysed by threonine dehydratase: ilvA (NTHI477_00967).
7,8-Dihydroneopterin 3'-triphosphate <=> 6-Pyruvoyltetrahydropterin. 7,8-Dihydroneopterin 3'-triphosphate <=> 6-Pyruvoyltetrahydropterin + Triphosphate (R04286, EC 4.2.3.12). Catalysed by 6-pyruvoyltetrahydropterin/6-carboxytetrahydropterin synthase: queD.
N-Acetyl-D-mannosamine <=> N-Acetyl-D-mannosamine 6-phosphate. ATP + N-Acetyl-D-mannosamine <=> ADP + N-Acetyl-D-mannosamine 6-phosphate (R02705, EC 2.7.1.60). Catalysed by N-acylmannosamine kinase: nanK (NTHI477_01177).
N-Acetylneuraminate <=> CMP-N-acetylneuraminate. CTP + N-Acetylneuraminate <=> Diphosphate + CMP-N-acetylneuraminate (R01117, EC 2.7.7.43). Catalysed by N-acylneuraminate cytidylyltransferase: neuA (NTHI477_00380).
Ammonia <=> L-Glutamine. ATP + L-Glutamate + Ammonia <=> ADP + Orthophosphate + L-Glutamine (R00253, EC 6.3.1.2). Catalysed by glutamine synthetase: glnA (NTHI477_00838).
(2R)-3-Sulfolactate <=> 3-Sulfopyruvate. (2R)-3-Sulfolactate + NAD+ <=> 3-Sulfopyruvate + NADH + H+ (R07136, EC 1.1.1.37). Catalysed by malate dehydrogenase: mdh.
L-Aspartate 4-semialdehyde <=> L-2,4-Diaminobutanoate. L-Glutamate + L-Aspartate 4-semialdehyde <=> 2-Oxoglutarate + L-2,4-Diaminobutanoate (R06977, EC 2.6.1.76). Catalysed by diaminobutyrate-2-oxoglutarate transaminase: dat (NTHI477_00758).
D-Mannonate <=> 2-Dehydro-3-deoxy-D-gluconate. D-Mannonate <=> 2-Dehydro-3-deoxy-D-gluconate + H2O (R05606, EC 4.2.1.8). Catalysed by mannonate dehydratase: uxuA (NTHI477_01084).
O-Phospho-L-homoserine <=> L-Threonine. O-Phospho-L-homoserine + H2O <=> L-Threonine + Orthophosphate (R01466, EC 4.2.3.1). Catalysed by threonine synthase: thrC (NTHI477_01117).
L-Serine <=> Pyruvate. L-Serine <=> Pyruvate + Ammonia (R00220, EC 4.3.1.17, 4.3.1.19). Catalysed by L-serine dehydratase: sdaA (NTHI477_01332); threonine dehydratase: ilvA.
8-Amino-7-(carboxyamino)nonanoate <=> Dethiobiotin. 8-Amino-7-(carboxyamino)nonanoate + ATP <=> Dethiobiotin + ADP + Orthophosphate (R12934, EC 6.3.3.3). Catalysed by dethiobiotin synthetase: bioD1_1, bioD1_2.
dTDP-glucose <=> dTDP-4-oxo-6-deoxy-D-glucose. dTDP-glucose <=> dTDP-4-oxo-6-deoxy-D-glucose + H2O (R06513, EC 4.2.1.46). Catalysed by dTDP-glucose 4,6-dehydratase: rffG (NTHI477_00837).
Decaprenol phosphate + UDP-N-acetyl-D-glucosamine <=> GlcNAc-pyrophosphoryldecaprenol. UDP-N-acetyl-D-glucosamine + Decaprenol phosphate <=> UMP + GlcNAc-pyrophosphoryldecaprenol (R12075, EC 2.7.8.35). Catalysed by UDP-GlcNAc:undecaprenyl-phosphate/decaprenyl-phosphate GlcNAc-1-phosphate transferase: wecA (NTHI477_00021).
S-Adenosyl-L-methionine <=> S-Adenosyl-L-homocysteine. S-Adenosyl-L-methionine + DNA cytosine <=> S-Adenosyl-L-homocysteine + 5-Methylcytosine in DNA (R04858, EC 2.1.1.37). Catalysed by DNA (cytosine-5)-methyltransferase 1: hhaIM (NTHI477_00288), hpaIIM (NTHI477_01489).
1D-myo-Inositol 3-phosphate <=> myo-Inositol. 1D-myo-Inositol 3-phosphate + H2O <=> myo-Inositol + Orthophosphate (R01187, EC 3.1.3.25). Catalysed by myo-inositol-1(or 4)-monophosphatase: suhB (NTHI477_00771).
gamma-L-Glutamylputrescine <=> gamma-Glutamyl-gamma-aminobutyraldehyde. gamma-L-Glutamylputrescine + H2O + Oxygen <=> gamma-Glutamyl-gamma-aminobutyraldehyde + Ammonia + Hydrogen peroxide (R07415, EC 1.4.3.-). Catalysed by gamma-glutamylputrescine oxidase: puuB (NTHI477_01610).
(S)-Malate <=> Pyruvate + CO2. (S)-Malate + NADP+ <=> Pyruvate + CO2 + NADPH + H+ (R00216, EC 1.1.1.40). Catalysed by malate dehydrogenase (oxaloacetate-decarboxylating)(NADP+): maeB (NTHI477_00407).
Dihydrolipoylprotein <=> Lipoylprotein. Dihydrolipoylprotein + NAD+ <=> Lipoylprotein + NADH + H+ (R03815, EC 1.8.1.4). Catalysed by dihydrolipoyl dehydrogenase: lpdA.
sn-Glycerol 3-phosphate <=> 1-Acyl-sn-glycerol 3-phosphate. sn-Glycerol 3-phosphate + Acyl-CoA <=> 1-Acyl-sn-glycerol 3-phosphate + CoA (R00851, EC 2.3.1.15). Catalysed by glycerol-3-phosphate O-acyltransferase: plsB (NTHI477_00960).
1-Acyl-sn-glycerol 3-phosphate <=> Phosphatidate. Phosphatidate + CoA <=> 1-Acyl-sn-glycerol 3-phosphate + Acyl-CoA (R02241, EC 2.3.1.51). Catalysed by 1-acyl-sn-glycerol-3-phosphate acyltransferase: plsC (NTHI477_00973).
(S)-1-Pyrroline-5-carboxylate <=> L-Proline. L-Proline + NAD+ <=> (S)-1-Pyrroline-5-carboxylate + NADH + H+ (R01248, EC 1.5.1.2). Catalysed by pyrroline-5-carboxylate reductase: proC.
L-Arogenate <=> L-Phenylalanine. L-Arogenate <=> L-Phenylalanine + H2O + CO2 (R00691, EC 4.2.1.51). Catalysed by chorismate mutase / prephenate dehydratase: pheA.
N-Acetyl-D-glucosamine <=> N-Acetyl-D-glucosamine 6-phosphate. ATP + N-Acetyl-D-glucosamine <=> ADP + N-Acetyl-D-glucosamine 6-phosphate (R01201, EC 2.7.1.59). Catalysed by N-acetylglucosamine kinase: nagK (NTHI477_01213).
Starch <=> D-Glucose 1-phosphate. Starch + Orthophosphate <=> Amylose + D-Glucose 1-phosphate (R02111, EC 2.4.1.1). Catalysed by glycogen phosphorylase: malP (NTHI477_00301); 4-alpha-glucanotransferase: malQ (NTHI477_00306); glycogen debranching enzyme: glgX (NTHI477_00304).
Hexadecanoic acid <=> Palmitoyl-CoA. ATP + Hexadecanoic acid + CoA <=> AMP + Palmitoyl-CoA + Diphosphate (R01280, EC 6.2.1.3). Catalysed by long-chain-fatty-acid---CoA ligase: NTHI477_01029, fadD (NTHI477_01504).
D-Ribose 5-phosphate <=> 5-Phospho-alpha-D-ribose 1-diphosphate. ATP + D-Ribose 5-phosphate <=> AMP + 5-Phospho-alpha-D-ribose 1-diphosphate (R01049, EC 2.7.6.1). Catalysed by ribose-phosphate pyrophosphokinase: prs (NTHI477_00478).
D-Ribose 5-phosphate + D-Glyceraldehyde 3-phosphate + L-Glutamine <=> Pyridoxal phosphate. D-Ribose 5-phosphate + D-Glyceraldehyde 3-phosphate + L-Glutamine <=> Pyridoxal phosphate + L-Glutamate + 3 H2O + Orthophosphate (R10089, EC 4.3.3.6). Catalysed by pyridoxal 5'-phosphate synthase pdxS subunit: pdxS (NTHI477_00434); pyridoxal 5'-phosphate synthase pdxT subunit: pdxT (NTHI477_00435).
2-Oxoadipate <=> Glutaryl-CoA. 2-Oxoadipate + CoA + NAD+ <=> Glutaryl-CoA + CO2 + NADH + H+ (R01933, EC 1.2.1.-). Catalysed by dihydrolipoyl dehydrogenase: lpdA; 2-oxoglutarate dehydrogenase E2 component (dihydrolipoamide succinyltransferase): sucB.
Malonyl-[acyl-carrier protein] + Hexadecanoyl-[acp] <=> 3-Oxostearoyl-[acp]. Hexadecanoyl-[acp] + Malonyl-[acyl-carrier protein] <=> 3-Oxostearoyl-[acp] + Acyl-carrier protein + CO2 (R07762, EC 2.3.1.41). Catalysed by 3-oxoacyl-[acyl-carrier-protein] synthase I: fabB.
3-Oxostearoyl-[acp] <=> (3R)-3-Hydroxyoctadecanoyl-[acyl-carrier protein]. 3-Oxostearoyl-[acp] + NADPH + H+ <=> (3R)-3-Hydroxyoctadecanoyl-[acyl-carrier protein] + NADP+ (R07763, EC 1.1.1.100). Catalysed by 3-oxoacyl-[acyl-carrier protein] reductase: fabG.
(3R)-3-Hydroxyoctadecanoyl-[acyl-carrier protein] <=> (2E)-Octadecenoyl-[acp]. (3R)-3-Hydroxyoctadecanoyl-[acyl-carrier protein] <=> (2E)-Octadecenoyl-[acp] + H2O (R07764, EC 2.3.1.-, 4.2.1.-). Catalysed by 3-hydroxyacyl-[acyl-carrier-protein] dehydratase: fabZ.
(2E)-Octadecenoyl-[acp] <=> Octadecanoyl-[acyl-carrier protein]. (2E)-Octadecenoyl-[acp] + NADH + H+ <=> Octadecanoyl-[acyl-carrier protein] + NAD+ (R07765, EC 1.3.1.9). Catalysed by enoyl-[acyl-carrier protein] reductase I: fabI.
Retinol <=> Retinal. Retinol + NAD+ <=> Retinal + NADH + H+ (R02124, EC 1.1.1.1). Catalysed by S-(hydroxymethyl)glutathione dehydrogenase / alcohol dehydrogenase: frmA (NTHI477_01216).
CoA <=> Acyl-carrier protein. CoA + Apo-[acyl-carrier protein] <=> Adenosine 3',5'-bisphosphate + Acyl-carrier protein (R01625, EC 2.7.8.-). Catalysed by 4'-phosphopantetheinyl transferase: NTHI477_01185.
Pantetheine 4'-phosphate <=> Dephospho-CoA. Dephospho-CoA + H2O <=> Pantetheine 4'-phosphate + AMP (R03036, EC 3.6.1.9). Catalysed by nucleoside triphosphate diphosphatase: mazG (NTHI477_01575).
Butanoyl-CoA <=> Acetoacetyl-CoA. Butanoyl-CoA + Acetoacetate <=> Butanoic acid + Acetoacetyl-CoA (R01365, EC 2.8.3.9). Catalysed by acetate CoA/acetoacetate CoA-transferase alpha subunit: atoD (NTHI477_00932); acetate CoA/acetoacetate CoA-transferase beta subunit: atoA (NTHI477_00933).
Acetoacetyl-CoA <=> Acetoacetate. Acetoacetyl-CoA + Acetate <=> Acetoacetate + Acetyl-CoA (R01359, EC 2.8.3.8). Catalysed by acetate CoA/acetoacetate CoA-transferase alpha subunit: atoD; acetate CoA/acetoacetate CoA-transferase beta subunit: atoA.
Propanoyl-CoA <=> Propanoyl phosphate. Propanoyl-CoA + Orthophosphate <=> Propanoyl phosphate + CoA (R00921, EC 2.3.1.8). Catalysed by phosphate acetyltransferase: pta.
Fumarate <=> L-Aspartate. L-Aspartate <=> Fumarate + Ammonia (R00490, EC 4.3.1.1). Catalysed by aspartate ammonia-lyase: aspA (NTHI477_01643).
L-Glutamate <=> D-Glutamate (R00260, EC 5.1.1.3). Catalysed by glutamate racemase: murI (NTHI477_01023).
(4R)-4-Hydroxy-2-oxoglutarate <=> L-erythro-4-Hydroxyglutamate. L-erythro-4-Hydroxyglutamate + 2-Oxoglutarate <=> (4R)-4-Hydroxy-2-oxoglutarate + L-Glutamate (R05052, EC 2.6.1.1). Catalysed by aspartate aminotransferase: aspC.
Pyridoxine <=> Pyridoxine phosphate. ATP + Pyridoxine <=> ADP + Pyridoxine phosphate (R01909, EC 2.7.1.35). Catalysed by pyridoxine kinase: pdxY (NTHI477_01519).
Ammonia <=> Carbamoyl phosphate. ATP + Ammonia + HCO3- <=> ADP + Carbamoyl phosphate + H2O (R00150, EC 2.7.2.2). Catalysed by carbamate kinase: arcC1 (NTHI477_01701).
Pyruvate <=> (S)-Lactate. (S)-Lactate + 2 Ferricytochrome c <=> Pyruvate + 2 Ferrocytochrome c + 2 H+ (R00196, EC 1.1.2.3). Catalysed by L-lactate dehydrogenase (cytochrome): lldD (NTHI477_01022).
Pyruvate <=> Acetyl-CoA. Pyruvate + CoA + NAD+ <=> Acetyl-CoA + CO2 + NADH + H+ (R00209, EC 1.2.1.104). Catalysed by pyruvate dehydrogenase E1 component: aceE (NTHI477_00419); dihydrolipoyl dehydrogenase: lpdA; pyruvate dehydrogenase E2 component (dihydrolipoyllysine-residue acetyltransferase): aceF (NTHI477_00420).
Pyruvate <=> Acetyl-CoA. Acetyl-CoA + Formate <=> CoA + Pyruvate (R00212, EC 2.3.1.54). Catalysed by formate C-acetyltransferase: pflB (NTHI477_01211).
Pyruvate <=> (R)-Lactate. (R)-Lactate + NAD+ <=> Pyruvate + NADH + H+ (R00704, EC 1.1.1.28). Catalysed by D-lactate dehydrogenase (quinone): dld (NTHI477_00436); D-lactate dehydrogenase: ldhA (NTHI477_01111).
Pyruvate <=> L-Cysteine. L-Cysteine + H2O <=> Hydrogen sulfide + Pyruvate + Ammonia (R00782, EC 4.4.1.13). Catalysed by cysteine-S-conjugate beta-lyase: metC; cysteine-S-conjugate beta-lyase: patB.
L-Cystine <=> Thiocysteine. L-Cystine + H2O <=> Pyruvate + Ammonia + Thiocysteine (R02408, EC 4.4.1.13). Catalysed by cysteine-S-conjugate beta-lyase: metC; cysteine-S-conjugate beta-lyase: patB.
L-Cysteate <=> 3-Sulfopyruvate. L-Cysteate + 2-Oxoglutarate <=> 3-Sulfopyruvate + L-Glutamate (R02433, EC 2.6.1.1). Catalysed by aspartate aminotransferase: aspC.
D-Alanine <=> D-Alanyl-D-alanine. ATP + 2 D-Alanine <=> ADP + Orthophosphate + D-Alanyl-D-alanine (R01150, EC 6.3.2.4). Catalysed by D-alanine-D-alanine ligase: ddlB (NTHI477_00597).
3-Sulfinylpyruvate <=> 3-Sulfino-L-alanine. 3-Sulfino-L-alanine + 2-Oxoglutarate <=> 3-Sulfinylpyruvate + L-Glutamate (R02619, EC 2.6.1.1). Catalysed by aspartate aminotransferase: aspC.
L-Cysteine + [Enzyme]-cysteine <=> [Enzyme]-S-sulfanylcysteine. [Enzyme]-cysteine + L-Cysteine <=> [Enzyme]-S-sulfanylcysteine + L-Alanine (R07460, EC 2.8.1.7). Catalysed by cysteine desulfurase: iscS (NTHI477_01420).
Pyruvate <=> (R)-Lactate. (R)-Lactate + Quinone <=> Pyruvate + Hydroquinone (R11591, EC 1.1.5.12). Catalysed by D-lactate dehydrogenase (quinone): dld.
Mercaptopyruvate <=> L-Cysteine. L-Cysteine + 2-Oxoglutarate <=> Mercaptopyruvate + Glutamate (R00896, EC 2.6.1.1). Catalysed by aspartate aminotransferase: aspC.
Phosphoenolpyruvate <=> Pyruvate. Nucleoside triphosphate + Pyruvate <=> NDP + Phosphoenolpyruvate (R02320, EC 2.7.1.40). Catalysed by pyruvate kinase: pykA.
Glyoxylate <=> Glycolate. Glycolate + NAD+ <=> Glyoxylate + NADH + H+ (R00717, EC 1.1.1.29). Catalysed by glycerate dehydrogenase: NTHI477_00100.
2-Oxoglutarate <=> Succinyl-CoA. 2-Oxoglutarate + CoA + NAD+ <=> Succinyl-CoA + CO2 + NADH + H+ (R08549, EC 1.2.1.105). Catalysed by 2-oxoglutarate dehydrogenase E1 component: sucA; dihydrolipoyl dehydrogenase: lpdA; 2-oxoglutarate dehydrogenase E2 component (dihydrolipoamide succinyltransferase): sucB.
Itaconate <=> Itaconyl-CoA. ATP + Itaconate + CoA <=> ADP + Orthophosphate + Itaconyl-CoA (R02404, EC 6.2.1.5). Catalysed by succinyl-CoA synthetase alpha subunit: sucD; succinyl-CoA synthetase beta subunit: sucC.
Glycerone phosphate <=> Methylglyoxal. Glycerone phosphate <=> Methylglyoxal + Orthophosphate (R01016, EC 4.2.3.3). Catalysed by methylglyoxal synthase: mgsA (NTHI477_00418).
GTP <=> GMP. GTP + H2O <=> GMP + Diphosphate (R00426, EC 3.6.1.9). Catalysed by nucleoside triphosphate diphosphatase: mazG.
GTP <=> Guanosine 3'-diphosphate 5'-triphosphate. ATP + GTP <=> AMP + Guanosine 3'-diphosphate 5'-triphosphate (R00429, EC 2.7.6.5). Catalysed by GTP pyrophosphokinase: relA (NTHI477_01378); GTP diphosphokinase / guanosine-3',5'-bis(diphosphate) 3'-diphosphatase: spoT (NTHI477_01025).
Guanosine 3'-diphosphate 5'-triphosphate <=> Guanosine 3',5'-bis(diphosphate). Guanosine 3'-diphosphate 5'-triphosphate + H2O <=> Guanosine 3',5'-bis(diphosphate) + Orthophosphate (R03409, EC 3.6.1.11, 3.6.1.40). Catalysed by exopolyphosphatase / guanosine-5'-triphosphate,3'-diphosphate pyrophosphatase: ppx (NTHI477_01792).
Guanosine 3',5'-bis(diphosphate) <=> GDP. Guanosine 3',5'-bis(diphosphate) + H2O <=> GDP + Diphosphate (R00336, EC 3.1.7.2). Catalysed by GTP diphosphokinase / guanosine-3',5'-bis(diphosphate) 3'-diphosphatase: spoT.
GDP <=> GTP. GTP + Pyruvate <=> GDP + Phosphoenolpyruvate (R00430, EC 2.7.1.40). Catalysed by pyruvate kinase: pykA.
GTP <=> 3',5'-Cyclic GMP. GTP <=> 3',5'-Cyclic GMP + Diphosphate (R00434, EC 4.6.1.1). Catalysed by adenylate cyclase, class 1: NTHI477_01010.
Guanine <=> GMP. GMP + Diphosphate <=> Guanine + 5-Phospho-alpha-D-ribose 1-diphosphate (R01229, EC 2.4.2.22, 2.4.2.8). Catalysed by hypoxanthine phosphoribosyltransferase: hpt (NTHI477_00584); xanthine phosphoribosyltransferase: gpt_1 (NTHI477_01772), gpt_2 (NTHI477_01789).
Xanthine <=> Xanthosine 5'-phosphate. Xanthosine 5'-phosphate + Diphosphate <=> Xanthine + 5-Phospho-alpha-D-ribose 1-diphosphate (R02142, EC 2.4.2.22, 2.4.2.8). Catalysed by hypoxanthine phosphoribosyltransferase: hpt; xanthine phosphoribosyltransferase: gpt_1, gpt_2.
Xanthosine 5'-phosphate <=> Xanthosine. Xanthosine 5'-phosphate + H2O <=> Xanthosine + Orthophosphate (R02719, EC 3.1.3.5). Catalysed by 5'-nucleotidase: NTHI477_00146; 5'/3'-nucleotidase: surE; 5'-nucleotidase / UDP-sugar diphosphatase: NTHI477_01238.
Xanthosine <=> Xanthine. Xanthosine + Orthophosphate <=> Xanthine + alpha-D-Ribose 1-phosphate (R02297, EC 2.4.2.1). Catalysed by purine-nucleoside phosphorylase: deoD.
dGTP <=> dGMP. dGTP + H2O <=> dGMP + Diphosphate (R01855, EC 3.6.1.-). Catalysed by XTP/dITP diphosphohydrolase: NTHI477_01299.
dGTP <=> Deoxyguanosine. dGTP + H2O <=> Deoxyguanosine + Triphosphate (R01856, EC 3.1.5.1). Catalysed by dGTPase: dgt (NTHI477_00321).
Deoxyguanosine <=> dGMP. dGMP + H2O <=> Deoxyguanosine + Orthophosphate (R01968, EC 3.1.3.5). Catalysed by 5'-nucleotidase: NTHI477_00146; 5'/3'-nucleotidase: surE; 5'-nucleotidase / UDP-sugar diphosphatase: NTHI477_01238.
Deoxyguanosine <=> Guanine. Deoxyguanosine + Orthophosphate <=> Guanine + 2-Deoxy-D-ribose 1-phosphate (R01969, EC 2.4.2.1). Catalysed by purine-nucleoside phosphorylase: deoD.
GTP <=> dGTP. GTP + Formate <=> dGTP + CO2 + H2O (R11633, EC 1.1.98.6). Catalysed by ribonucleoside-triphosphate reductase (formate): nrdD (NTHI477_01104).
Dihydrofolate <=> Folate. Dihydrofolate + NAD+ <=> Folate + NADH + H+ (R02235, EC 1.5.1.3). Catalysed by dihydrofolate reductase: folA.
Folate <=> Tetrahydrofolate. Tetrahydrofolate + 2 NAD+ <=> Folate + 2 NADH + 2 H+ (R00937, EC 1.5.1.3). Catalysed by dihydrofolate reductase: folA.
Tetrahydrofolate <=> 10-Formyltetrahydrofolate. 10-Formyltetrahydrofolate + H2O <=> Formate + Tetrahydrofolate (R00944, EC 3.5.1.10). Catalysed by formyltetrahydrofolate deformylase: purU (NTHI477_00070).
Folinic acid <=> 5,10-Methenyltetrahydrofolate. ATP + Folinic acid + H+ <=> ADP + Orthophosphate + 5,10-Methenyltetrahydrofolate (R02301, EC 6.3.3.2). Catalysed by 5-formyltetrahydrofolate cyclo-ligase: NTHI477_00846.
Tetrahydrofolate <=> 10-Formyltetrahydrofolate. L-Methionyl-tRNA + 10-Formyltetrahydrofolate <=> Tetrahydrofolate + N-Formylmethionyl-tRNA (R03940, EC 2.1.2.9). Catalysed by methionyl-tRNA formyltransferase: fmt (NTHI477_01715).
Tetrahydrofolate <=> 5,10-Methenyltetrahydrofolate. 5'-Phosphoribosylglycinamide + 5,10-Methenyltetrahydrofolate + H2O <=> 5'-Phosphoribosyl-N-formylglycinamide + Tetrahydrofolate (R04326, EC 2.1.2.2). Catalysed by phosphoribosylglycinamide formyltransferase 1: purN.
Folate <=> Tetrahydrofolate. Tetrahydrofolate + 2 NADP+ <=> Folate + 2 NADPH + 2 H+ (R00940, EC 1.5.1.3). Catalysed by dihydrofolate reductase: folA.
Dihydrofolate <=> Folate. Dihydrofolate + NADP+ <=> Folate + NADPH + H+ (R02236, EC 1.5.1.3). Catalysed by dihydrofolate reductase: folA.
Thiosulfate <=> Sulfite. Thiosulfate + Cyanide ion <=> Sulfite + Thiocyanate (R01931, EC 2.8.1.1). Catalysed by thiosulfate sulfurtransferase: glpE (NTHI477_01777).
P1,P4-Bis(5'-adenosyl)tetraphosphate <=> ADP. P1,P4-Bis(5'-adenosyl)tetraphosphate + H2O <=> 2 ADP (R00125, EC 3.6.1.41). Catalysed by bis(5'-nucleosyl)-tetraphosphatase (symmetrical): apaH (NTHI477_01663).
Adenosine <=> Adenine. Adenosine + Orthophosphate <=> Adenine + alpha-D-Ribose 1-phosphate (R01561, EC 2.4.2.1). Catalysed by purine-nucleoside phosphorylase: deoD; purine-nucleoside/S-methyl-5'-thioadenosine phosphorylase / adenosine deaminase: yfiH.
AMP <=> Adenine. AMP + Diphosphate <=> Adenine + 5-Phospho-alpha-D-ribose 1-diphosphate (R00190, EC 2.4.2.7). Catalysed by adenine phosphoribosyltransferase: apt (NTHI477_00422).
ATP <=> AMP. ATP + H2O <=> AMP + Diphosphate (R00087, EC 3.6.1.9). Catalysed by nucleoside triphosphate diphosphatase: mazG.
ATP <=> 3',5'-Cyclic AMP. ATP <=> 3',5'-Cyclic AMP + Diphosphate (R00089, EC 4.6.1.1). Catalysed by adenylate cyclase, class 1: NTHI477_01010.
3',5'-Cyclic AMP <=> AMP. 3',5'-Cyclic AMP + H2O <=> AMP (R00191, EC 3.1.4.53). Catalysed by 3',5'-cyclic-AMP phosphodiesterase: cpdA (NTHI477_01513).
dATP <=> dADP. dATP + Pyruvate <=> dADP + Phosphoenolpyruvate (R01138, EC 2.7.1.40). Catalysed by pyruvate kinase: pykA.
dADP <=> dAMP. ATP + dAMP <=> ADP + dADP (R01547, EC 2.7.4.3). Catalysed by adenylate kinase: adk.
dAMP <=> Deoxyadenosine. dAMP + H2O <=> Deoxyadenosine + Orthophosphate (R02088, EC 3.1.3.5). Catalysed by 5'-nucleotidase: NTHI477_00146; 5'/3'-nucleotidase: surE; 5'-nucleotidase / UDP-sugar diphosphatase: NTHI477_01238.
Deoxyadenosine <=> Adenine. Deoxyadenosine + Orthophosphate <=> Adenine + 2-Deoxy-D-ribose 1-phosphate (R02557, EC 2.4.2.1). Catalysed by purine-nucleoside phosphorylase: deoD.
ATP <=> dATP. ATP + Formate <=> dATP + CO2 + H2O (R11634, EC 1.1.98.6). Catalysed by ribonucleoside-triphosphate reductase (formate): nrdD.
Dimethyl sulfide <=> Dimethyl sulfoxide. Dimethyl sulfide + Menaquinone + H2O <=> Dimethyl sulfoxide + Menaquinol (R09501, EC 1.8.5.3). Catalysed by anaerobic dimethyl sulfoxide reductase subunit A: dmsA (NTHI477_00683); anaerobic dimethyl sulfoxide reductase subunit C: dmsC (NTHI477_00686).
1-(5'-Phosphoribosyl)-5-amino-4-imidazolecarboxamide <=> 5-Amino-4-imidazolecarboxyamide. 1-(5'-Phosphoribosyl)-5-amino-4-imidazolecarboxamide + Diphosphate <=> 5-Amino-4-imidazolecarboxyamide + 5-Phospho-alpha-D-ribose 1-diphosphate (R04378, EC 2.4.2.7). Catalysed by adenine phosphoribosyltransferase: apt.
Hypoxanthine <=> Deoxyinosine. Deoxyinosine + Orthophosphate <=> Hypoxanthine + 2-Deoxy-D-ribose 1-phosphate (R02748, EC 2.4.2.1). Catalysed by purine-nucleoside phosphorylase: deoD.
IMP <=> Hypoxanthine. IMP + Diphosphate <=> Hypoxanthine + 5-Phospho-alpha-D-ribose 1-diphosphate (R01132, EC 2.4.2.8). Catalysed by hypoxanthine phosphoribosyltransferase: hpt.
Dimethylallyl diphosphate <=> tRNA containing 6-isopentenyladenosine. Dimethylallyl diphosphate + tRNA adenine <=> Diphosphate + tRNA containing 6-isopentenyladenosine (R01122, EC 2.5.1.75). Catalysed by tRNA dimethylallyltransferase: miaA (NTHI477_01097).
3-Methyl-2-oxobutanoic acid <=> L-Valine. L-Valine + Pyruvate <=> 3-Methyl-2-oxobutanoic acid + L-Alanine (R01215, EC 2.6.1.66). Catalysed by alanine-synthesizing transaminase: NTHI477_01330.
2-Oxobutanoate <=> Propanoyl-CoA. 2-Oxobutanoate + CoA <=> Propanoyl-CoA + Formate (R06987, EC 2.3.1.54). Catalysed by formate C-acetyltransferase: pflB.
alpha-D-Glucose <=> D-Fructose (R00878, EC 5.3.1.5). Catalysed by xylose isomerase: xylA (NTHI477_00623).
D-Fructose 1-phosphate <=> Glycerone phosphate. D-Fructose 1-phosphate <=> Glycerone phosphate + D-Glyceraldehyde (R02568, EC 4.1.2.13). Catalysed by fructose-bisphosphate aldolase, class II: fbaA.
D-Fructose 1-phosphate <=> D-Fructose 1,6-bisphosphate. ATP + D-Fructose 1-phosphate <=> ADP + D-Fructose 1,6-bisphosphate (R13203, EC 2.7.1.56). Catalysed by 1-phosphofructokinase: lacC (NTHI477_01561).
D-Fructose <=> D-Fructose 1-phosphate. Protein N(pi)-phospho-L-histidine + D-Fructose <=> Protein histidine + D-Fructose 1-phosphate (R03232, EC 2.7.1.202). Catalysed by fructose PTS system EIIBC or EIIC component: fruA (NTHI477_01560).
alpha-D-Glucose <=> beta-D-Glucose (R01602, EC 5.1.3.3). Catalysed by aldose 1-epimerase: galM.
alpha-D-Glucose 6-phosphate <=> alpha-D-Glucose. Protein N(pi)-phospho-L-histidine + D-Glucose <=> Protein histidine + alpha-D-Glucose 6-phosphate (R02738, EC 2.7.1.199). Catalysed by sugar PTS system EIIA component: crr (NTHI477_00028).
CTP <=> CMP. CTP + H2O <=> CMP + Diphosphate (R00515, EC 3.6.1.9). Catalysed by nucleoside triphosphate diphosphatase: mazG.
CMP <=> Cytidine. CMP + H2O <=> Cytidine + Orthophosphate (R00511, EC 3.1.3.5). Catalysed by 5'-nucleotidase: NTHI477_00146; 5'/3'-nucleotidase: surE; 5'-nucleotidase / UDP-sugar diphosphatase: NTHI477_01238.
Cytidine <=> Uridine. Cytidine + H2O <=> Uridine + Ammonia (R01878, EC 3.5.4.5). Catalysed by cytidine deaminase: cdd (NTHI477_00312).
CMP <=> Cytidine. ATP + Cytidine <=> ADP + CMP (R00513, EC 2.7.1.48). Catalysed by uridine kinase: udk (NTHI477_01163).
CMP <=> Cytidine. UTP + Cytidine <=> UDP + CMP (R00516). Catalysed by uridine kinase: udk.
CMP <=> Cytidine. GTP + Cytidine <=> GDP + CMP (R00517, EC 2.7.1.48). Catalysed by uridine kinase: udk.
CMP <=> Cytidine. dATP + Cytidine <=> dADP + CMP (R01548). Catalysed by uridine kinase: udk.
CMP <=> Cytidine. dGTP + Cytidine <=> dGDP + CMP (R02091). Catalysed by uridine kinase: udk.
CMP <=> Cytidine. dCTP + Cytidine <=> dCDP + CMP (R02371). Catalysed by uridine kinase: udk.
CMP <=> Cytidine. dUTP + Cytidine <=> dUDP + CMP (R02372). Catalysed by uridine kinase: udk.
CDP <=> CMP. ATP + CMP <=> ADP + CDP (R00512, EC 2.7.4.25). Catalysed by CMP/dCMP kinase: cmk_1 (NTHI477_00433).
dCTP <=> dUTP. dCTP + H2O <=> dUTP + Ammonia (R02325, EC 3.5.4.13). Catalysed by dCTP deaminase: dcd (NTHI477_01164).
dUDP <=> dUMP. ATP + dUMP <=> ADP + dUDP (R02098, EC 2.7.4.9). Catalysed by dTMP kinase: tmk.
dUTP <=> UTP. UTP + Formate <=> dUTP + CO2 + H2O (R11635, EC 1.1.98.6). Catalysed by ribonucleoside-triphosphate reductase (formate): nrdD.
CTP <=> dCTP. CTP + Formate <=> dCTP + CO2 + H2O (R11636, EC 1.1.98.6). Catalysed by ribonucleoside-triphosphate reductase (formate): nrdD.
L-Serine <=> Dehydroalanine. L-Serine <=> Dehydroalanine + H2O (R00590, EC 4.3.1.17). Catalysed by L-serine dehydratase: sdaA.
L-Serine <=> 5,10-Methylenetetrahydromethanopterin. L-Serine + 5,6,7,8-Tetrahydromethanopterin <=> 5,10-Methylenetetrahydromethanopterin + Glycine + H2O (R09099, EC 2.1.2.1). Catalysed by glycine hydroxymethyltransferase: glyA.
Chitobiose <=> N-Acetyl-D-glucosamine. Chitobiose + H2O <=> 2 N-Acetyl-D-glucosamine (R00022, EC 3.2.1.52). Catalysed by beta-N-acetylhexosaminidase: nagZ (NTHI477_00748).
Hydroxyproline <=> L-1-Pyrroline-3-hydroxy-5-carboxylate. Hydroxyproline + NAD+ <=> L-1-Pyrroline-3-hydroxy-5-carboxylate + NADH + H+ (R03291, EC 1.5.1.2). Catalysed by pyrroline-5-carboxylate reductase: proC.
Hydroxyproline <=> L-1-Pyrroline-3-hydroxy-5-carboxylate. Hydroxyproline + NADP+ <=> L-1-Pyrroline-3-hydroxy-5-carboxylate + NADPH + H+ (R03293, EC 1.5.1.2). Catalysed by pyrroline-5-carboxylate reductase: proC.
UMP <=> UTP. UTP + H2O <=> UMP + Diphosphate (R00662, EC 3.6.1.9). Catalysed by nucleoside triphosphate diphosphatase: mazG.
UMP <=> Uridine. UMP + H2O <=> Uridine + Orthophosphate (R00963, EC 3.1.3.5). Catalysed by 5'-nucleotidase: NTHI477_00146; 5'/3'-nucleotidase: surE; 5'-nucleotidase / UDP-sugar diphosphatase: NTHI477_01238.
UMP <=> Uracil. UMP + Diphosphate <=> Uracil + 5-Phospho-alpha-D-ribose 1-diphosphate (R00966, EC 2.4.2.9). Catalysed by uracil phosphoribosyltransferase: upp (NTHI477_00424); pyrimidine operon attenuation protein / uracil phosphoribosyltransferase: pyrR (NTHI477_01574).
UMP <=> Uridine. UTP + Uridine <=> UDP + UMP (R00967). Catalysed by uridine kinase: udk.
UMP <=> Uridine. GTP + Uridine <=> GDP + UMP (R00968, EC 2.7.1.48). Catalysed by uridine kinase: udk.
UMP <=> Uridine. ITP + Uridine <=> IDP + UMP (R00970). Catalysed by uridine kinase: udk.
UMP <=> Uridine. dGTP + Uridine <=> dGDP + UMP (R01880). Catalysed by uridine kinase: udk.
UMP <=> Uridine. dTTP + Uridine <=> dTDP + UMP (R02097). Catalysed by uridine kinase: udk.
UMP <=> Uridine. dCTP + Uridine <=> dCDP + UMP (R02327). Catalysed by uridine kinase: udk.
UMP <=> Uridine. dUTP + Uridine <=> dUDP + UMP (R02332). Catalysed by uridine kinase: udk.
Riboflavin <=> FMN. FMN + H2O <=> Riboflavin + Orthophosphate (R00548, EC 3.1.3.2). Catalysed by acid phosphatase (class B): aphA (NTHI477_01606).
Thiamin diphosphate <=> Thiamin monophosphate. Thiamin diphosphate + H2O <=> Thiamin monophosphate + Orthophosphate (R00615, EC 3.6.1.-). Catalysed by ribosome biogenesis GTPase / thiamine phosphate phosphatase: rsgA.
Thiamin diphosphate <=> Thiamin triphosphate. Thiamin diphosphate + ADP <=> Thiamin triphosphate + AMP (R11319, EC 2.7.4.3). Catalysed by adenylate kinase: adk.
Inositol 1-phosphate <=> myo-Inositol. Inositol 1-phosphate + H2O <=> myo-Inositol + Orthophosphate (R01185, EC 3.1.3.25). Catalysed by myo-inositol-1(or 4)-monophosphatase: suhB.
Menaquinone <=> Menaquinol. Menaquinone + H+ + NADH <=> Menaquinol + NAD+ (R02964, EC 1.6.5.2). Catalysed by NAD(P)H dehydrogenase (quinone): kefF (NTHI477_00112).
Links Ubiquinol and Ubiquinone. 2 Ubiquinol + Oxygen + 4 H+ <=> 2 Ubiquinone + 2 H2O + 4 H+ (R11325, EC 7.1.1.7). Catalysed by cytochrome bd ubiquinol oxidase subunit I: cydA (NTHI477_00658); cytochrome bd ubiquinol oxidase subunit II: cydB (NTHI477_00659).
meso-2,6-Diaminoheptanedioate <=> UDP-N-acetylmuramoyl-L-alanyl-gamma-D-glutamyl-meso-2,6-diaminopimelate. ATP + UDP-N-acetylmuramoyl-L-alanyl-D-glutamate + meso-2,6-Diaminoheptanedioate <=> ADP + Orthophosphate + UDP-N-acetylmuramoyl-L-alanyl-gamma-D-glutamyl-meso-2,6-diaminopimelate (R02788, EC 6.3.2.13). Catalysed by UDP-N-acetylmuramoyl-L-alanyl-D-glutamate--2,6-diaminopimelate ligase: murE (NTHI477_00604).
UDP-N-acetylmuramoyl-L-alanyl-gamma-D-glutamyl-meso-2,6-diaminopimelate <=> UDP-N-acetylmuramoyl-L-alanyl-D-glutamyl-6-carboxy-L-lysyl-D-alanyl-D-alanine. ATP + UDP-N-acetylmuramoyl-L-alanyl-gamma-D-glutamyl-meso-2,6-diaminopimelate + D-Alanyl-D-alanine <=> ADP + Orthophosphate + UDP-N-acetylmuramoyl-L-alanyl-D-glutamyl-6-carboxy-L-lysyl-D-alanyl-D-alanine (R04617, EC 6.3.2.10). Catalysed by UDP-N-acetylmuramoyl-tripeptide--D-alanyl-D-alanine ligase: murF (NTHI477_00603).
UDP-N-acetylmuramoyl-L-alanyl-D-glutamyl-6-carboxy-L-lysyl-D-alanyl-D-alanine <=> Undecaprenyl-diphospho-N-acetylmuramoyl-L-alanyl-D-glutamyl-meso-2,6-diaminopimeloyl-D-alanyl-D-alanine. UDP-N-acetylmuramoyl-L-alanyl-D-glutamyl-6-carboxy-L-lysyl-D-alanyl-D-alanine + di-trans,poly-cis-Undecaprenyl phosphate <=> UMP + Undecaprenyl-diphospho-N-acetylmuramoyl-L-alanyl-D-glutamyl-meso-2,6-diaminopimeloyl-D-alanyl-D-alanine (R05630, EC 2.7.8.13). Catalysed by phospho-N-acetylmuramoyl-pentapeptide-transferase: mraY (NTHI477_00602).
Undecaprenyl-diphospho-N-acetylmuramoyl-L-alanyl-D-glutamyl-meso-2,6-diaminopimeloyl-D-alanyl-D-alanine <=> Undecaprenyl-diphospho-N-acetylmuramoyl-(N-acetylglucosamine)-L-alanyl-D-glutamyl-meso-2,6-diaminopimeloyl-D-alanyl-D-alanine. Undecaprenyl-diphospho-N-acetylmuramoyl-L-alanyl-D-glutamyl-meso-2,6-diaminopimeloyl-D-alanyl-D-alanine + UDP-N-acetyl-alpha-D-glucosamine <=> Undecaprenyl-diphospho-N-acetylmuramoyl-(N-acetylglucosamine)-L-alanyl-D-glutamyl-meso-2,6-diaminopimeloyl-D-alanyl-D-alanine + UDP (R05032, EC 2.4.1.227). Catalysed by UDP-N-acetylglucosamine--N-acetylmuramyl-(pentapeptide) pyrophosphoryl-undecaprenol N-acetylglucosamine transferase: murG (NTHI477_00599).
UDP-glucose <=> D-Glucose 1-phosphate. UDP-glucose + H2O <=> UMP + D-Glucose 1-phosphate (R00287, EC 3.6.1.9). Catalysed by nucleoside triphosphate diphosphatase: mazG.
O-Succinyl-L-homoserine <=> 2-Oxobutanoate. O-Succinyl-L-homoserine + H2O <=> 2-Oxobutanoate + Succinate + Ammonia (R00999, EC 2.5.1.48). Catalysed by cystathionine gamma-synthase: metI_2.
